One subsystem of Path2Models BMID000000140476, a genome-scale metabolic model of Shigella sonnei 53G: 4 reactions and 1 gene.
The model assigns no subsystems; reactions are grouped by the KEGG pathway of their KEGG reaction, so a group may be only a fragment of its pathway. Arrows are two-way because the pipeline did not curate directions.

1. Plasmanylcholine 2-acylhydrolase, EC 3.1.1.4
   1-alkyl-sn-glycero-3-phosphocholine + fatty acid anion <-> 2-acyl-1-alkyl-sn-glycero-3-phosphocholine + H2O  (intracellular)
   Genes: SSON53_22950

2. Acyl-CoA:1-alkyl-sn-glycero-3-phosphocholine O-acyltransferase, EC 2.3.1.23, 2.3.1.63
   1-alkyl-sn-glycero-3-phosphocholine + acyl-CoA <-> CoA + 2-acyl-1-alkyl-sn-glycero-3-phosphocholine  (intracellular)
   Genes: SSON53_22950

3. Plasmenylethanolamine 2-acylhydrolase, EC 3.1.1.4
   1-(alk-1-enyl)-sn-glycero-3-phosphoethanolamine + fatty acid anion <-> 1-(alk-1-enyl)-2-acyl-sn-glycero-3-phosphoethanolamine + H2O  (intracellular)
   Genes: SSON53_22950

4. Acyl-CoA:1-alkenylglycerophosphoethanolamine O-acyltransferase, EC 2.3.1.121
   CoA + 1-(alk-1-enyl)-2-acyl-sn-glycero-3-phosphoethanolamine <-> acyl-CoA + 1-(alk-1-enyl)-sn-glycero-3-phosphoethanolamine  (intracellular)
   Genes: SSON53_22950

Subsystem: Ether lipid metabolism